Transport reactions in Homo sapiens (part 16 of 19)
Subsystem of blankName (QuantitativeBiology/ai-hackathon-humangem), a genome-scale metabolic model of Homo sapiens. It holds 4157 reactions and 563 genes.

- 1-Linoleoyl-Cholesterol, Cholesterol-Ester (18:2, Delta 9, 12) [extracellular] <=> 1-Linoleoyl-Cholesterol, Cholesterol-Ester (18:2, Delta 9, 12) [cytosol]. Transport of 1-Gamma-Linolenoyl-Cholesterol, Cholesterol-Ester (18:2, Delta 9, 12), no gene assigned.
- 1-Linoleoyl-Cholesterol, Cholesterol-Ester (18:2, Delta 9, 12) [cytosol] <=> 1-Linoleoyl-Cholesterol, Cholesterol-Ester (18:2, Delta 9, 12) [lysosome]. Intracellular Transport of 1-Linoleoyl-Cholesterol, Cholesterol-Ester (18:2, Delta 9, 12), no gene assigned.
- 1-Vaccenoyl-Cholesterol, Cholesterol-Ester (18:1, Delta 11) [extracellular] <=> 1-Vaccenoyl-Cholesterol, Cholesterol-Ester (18:1, Delta 11) [cytosol]. Transport of 1-Vaccenoyl-Cholesterol, Cholesterol-Ester (18:1, Delta 11), no gene assigned.
- 1-Vaccenoyl-Cholesterol, Cholesterol-Ester (18:1, Delta 11) [cytosol] <=> 1-Vaccenoyl-Cholesterol, Cholesterol-Ester (18:1, Delta 11) [lysosome]. Intracellular Transport of 1-Vaccenoyl-Cholesterol, Cholesterol-Ester (18:1, Delta 11), no gene assigned.
- 1-Timnodnoyl-Cholesterol, Cholesterol-Ester (20:5, Delta 5,8,11,14,17) [extracellular] <=> 1-Timnodnoyl-Cholesterol, Cholesterol-Ester (20:5, Delta 5,8,11,14,17) [cytosol]. Transport of 1-Timnodnoyl-Cholesterol, Cholesterol-Ester (20:5, Delta 5, 8, 11, 14, 17), no gene assigned.
- 1-Timnodnoyl-Cholesterol, Cholesterol-Ester (20:5, Delta 5,8,11,14,17) [cytosol] <=> 1-Timnodnoyl-Cholesterol, Cholesterol-Ester (20:5, Delta 5,8,11,14,17) [lysosome]. Intracellular Transport of 1-Timnodnoyl-Cholesterol, Cholesterol-Ester (20:5, Delta 5, 8, 11, 14, 17), no gene assigned.
- Cholesteryl Arachidonate, Cholesterol-Ester (20:4, Delta 5,8,11,14) [extracellular] <=> Cholesteryl Arachidonate, Cholesterol-Ester (20:4, Delta 5,8,11,14) [cytosol]. Transport of Cholesteryl Arachidonate, Cholesterol-Ester (20:4, Delta 5, 8, 11, 14), no gene assigned.
- Cholesteryl Arachidonate, Cholesterol-Ester (20:4, Delta 5,8,11,14) [cytosol] <=> Cholesteryl Arachidonate, Cholesterol-Ester (20:4, Delta 5,8,11,14) [lysosome]. Intracellular Transport of Cholesteryl Arachidonate, Cholesterol-Ester (20:4, Delta 5, 8, 11, 14), no gene assigned.
- Cholesteryl Docosahexanoate, Cholesterol-Ester (22:6, Delta 4,7,10,13,16,19) [extracellular] <=> Cholesteryl Docosahexanoate, Cholesterol-Ester (22:6, Delta 4,7,10,13,16,19) [cytosol]. Transport of Cholesteryl Docosahexanoate, Cholesterol-Ester (22:6, Delta 4, 7, 10, 13, 16, 19), no gene assigned.
- Cholesteryl Docosahexanoate, Cholesterol-Ester (22:6, Delta 4,7,10,13,16,19) [cytosol] <=> Cholesteryl Docosahexanoate, Cholesterol-Ester (22:6, Delta 4,7,10,13,16,19) [lysosome]. Intracellular Transport of Cholesteryl Docosahexanoate, Cholesterol-Ester (22:6, Delta 4, 7, 10, 13, 16, 19), no gene assigned.
- 1-Docosatetraenoyglycerophosphoethanolamine (22:4, Delta 7, 10, 13, 16) [extracellular] <=> 1-Docosatetraenoyglycerophosphoethanolamine (22:4, Delta 7, 10, 13, 16) [cytosol]. Transport of 1-Docosatetraenoyglycerophosphoethanolamine (22:4, Delta 7, 10, 13, 16), no gene assigned.
- Lysopc A C26:1 (Delta 5) [extracellular] <=> Lysopc A C26:1 (Delta 5) [cytosol]. Transport of Lysopc A C26:1 (Delta 5), no gene assigned.
- Lysopc A C28:1 (Delta 5) [extracellular] <=> Lysopc A C28:1 (Delta 5) [cytosol]. Transport of Lysopc A C28:1 (Delta 5), no gene assigned.
- Lysopc A C28:0 [extracellular] <=> Lysopc A C28:0 [cytosol]. Transport of Lysopc A C28:0, no gene assigned.
- 3-Hydroxy Butyryl Carnitine [extracellular] <=> 3-Hydroxy Butyryl Carnitine [cytosol]. Transport of 3-Hydroxy Butyryl Carnitine, no gene assigned. PMID 11489939, 17347912, 20157782.
- 3-Hydroxydodecanoylcarnitine [extracellular] <=> 3-Hydroxydodecanoylcarnitine [cytosol]. Transport of 3-Hydroxydodecanoylcarnitine, no gene assigned. PMID 15535801.
- 3-Hydroxydecanoylcarnitine [extracellular] <=> 3-Hydroxydecanoylcarnitine [cytosol]. Transport of 3-Hydroxydecanoylcarnitine, no gene assigned. PMID 19720082.
- 3-Hydroxyhexadecenoylcarnitine [extracellular] <=> 3-Hydroxyhexadecenoylcarnitine [cytosol]. Transport of 3-Hydroxyhexadecenoylcarnitine, no gene assigned. PMID 19720082.
- 3-Hydroxyhexadecanoylcarnitine [extracellular] <=> 3-Hydroxyhexadecanoylcarnitine [cytosol]. Transport of 3-Hydroxyhexadecanoylcarnitine, no gene assigned. PMID 19720082.
- 3-Hydroxy-Isovaleryl Carnitine [extracellular] <=> 3-Hydroxy-Isovaleryl Carnitine [cytosol]. Transport of 3-Hydroxy-Isovaleryl Carnitine, no gene assigned. PMID 19720082.
- 3-Hydroxyoctadecadienoylcarnitine [extracellular] <=> 3-Hydroxyoctadecadienoylcarnitine [cytosol]. Transport of 3-Hydroxyoctadecadienoylcarnitine, no gene assigned.
- 3-Hydroxyoctadecanoyl Carnitine [extracellular] <=> 3-Hydroxyoctadecanoyl Carnitine [cytosol]. Transport of 3-Hydroxyoctadecanoyl Carnitine, no gene assigned. PMID 19720082.
- 3-Hydroxy-Octadecenoyl Carnitine [extracellular] <=> 3-Hydroxy-Octadecenoyl Carnitine [cytosol]. Transport of 3-Hydroxy-Octadecenoyl Carnitine, no gene assigned. PMID 19720082.
- 3-Hydroxy-Tetradecanoyl Carnitine [extracellular] <=> 3-Hydroxy-Tetradecanoyl Carnitine [cytosol]. Transport of 3-Hydroxy-Tetradecanoyl Carnitine, no gene assigned. PMID 20583174.
- 3-Hydroxy Tetradecenoyl-7-Carnitine [extracellular] <=> 3-Hydroxy Tetradecenoyl-7-Carnitine [cytosol]. Transport of 3-Hydroxy Tetradecenoyl-7-Carnitine, no gene assigned. PMID 21281499.
- 3-Hydroxy Trans7,10-Hexadecadienoyl Carnitine [extracellular] <=> 3-Hydroxy Trans7,10-Hexadecadienoyl Carnitine [cytosol]. Transport of 3-Hydroxy Trans7, 10-Hexadecadienoyl Carnitine, no gene assigned. PMID 21281499.
- 3-Hydroxy Trans5,8Tetradecadienoyl Carnitine [extracellular] <=> 3-Hydroxy Trans5,8Tetradecadienoyl Carnitine [cytosol]. Transport of 3-Hydroxy Trans5, 8Tetradecadienoyl Carnitine, no gene assigned. PMID 21281499.
- Decenoyl Carnitine [extracellular] <=> Decenoyl Carnitine [cytosol]. Transport of Decenoyl Carnitine, no gene assigned. PMID 19720082.
- Decanoyl Carnitine [extracellular] <=> Decanoyl Carnitine [cytosol]. Transport of Decanoyl Carnitine, no gene assigned. PMID 19720082.
- Sebacoyl Carnitine [extracellular] <=> Sebacoyl Carnitine [cytosol]. Transport of Sebacoyl Carnitine, no gene assigned. PMID 3119938, 6959231.
- Dodecanedioyl Carnitine [extracellular] <=> Dodecanedioyl Carnitine [cytosol]. Transport of Dodecanedioyl Carnitine, no gene assigned. PMID 16146704.
- Hexadecanedioic Acid Mono-L-Carnitine Ester [extracellular] <=> Hexadecanedioic Acid Mono-L-Carnitine Ester [cytosol]. Transport of Hexadecanedioic Acid Mono-L-Carnitine Ester, no gene assigned. PMID 2064600.
- malonyl-carnitine [extracellular] <=> malonyl-carnitine [cytosol]. Transport of Malonyl Carnitine, no gene assigned. PMID 19720082.
- Succinyl Carnitine [extracellular] <=> Succinyl Carnitine [cytosol]. Transport of Succinyl Carnitine, no gene assigned. PMID 9266369.
- Tiglyl Carnitine [extracellular] <=> Tiglyl Carnitine [cytosol]. Transport of Tiglyl Carnitine, no gene assigned. PMID 20157782.
- Glutaryl Carnitine [extracellular] <=> Glutaryl Carnitine [cytosol]. Transport of Glutaryl Carnitine, no gene assigned. PMID 19720082.
- Adipoyl Carnitine [extracellular] <=> Adipoyl Carnitine [cytosol]. Transport of Adipoyl Carnitine, no gene assigned. PMID 19720082.
- Octenoyl Carnitine [extracellular] <=> Octenoyl Carnitine [cytosol]. Transport of Octenoyl Carnitine, no gene assigned. PMID 12828998.
- L-octanoylcarnitine [extracellular] <=> L-octanoylcarnitine [cytosol]. Transport of Octanoyl Carnitine, no gene assigned. PMID 19720082.
- Suberyl Carnitine [extracellular] <=> Suberyl Carnitine [cytosol]. Transport of Suberyl Carnitine, no gene assigned. PMID 6959231.
- dodecanoylcarnitine [extracellular] <=> dodecanoylcarnitine [cytosol]. Transport of Lauroyl Carnitine, no gene assigned. PMID 12828998, 20026021, 21463612, 9498103.
- Dodecenoyl Carnitine [extracellular] <=> Dodecenoyl Carnitine [cytosol]. Transport of Dodecenoyl Carnitine, no gene assigned. PMID 20026021.
- Decadienoyl Carnitine [extracellular] <=> Decadienoyl Carnitine [cytosol]. Transport of Decadienoyl Carnitine, no gene assigned. PMID 21215187.
- Isovaleryl Carnitine [extracellular] <=> Isovaleryl Carnitine [cytosol]. Transport of Isovaleryl Carnitine, no gene assigned. PMID 19720082.
- Tetradecadienoyl Carnitine [extracellular] <=> Tetradecadienoyl Carnitine [cytosol]. Transport of Tetradecadienoyl Carnitine, no gene assigned. PMID 19720082.
- Tetradecenoyl Carnitine [extracellular] <=> Tetradecenoyl Carnitine [cytosol]. Transport of Tetradecenoyl Carnitine, no gene assigned. PMID 19720082.
- hippurate [mitochondria] <=> hippurate [cytosol]. Intracellular Transport for Benzoyl-Glycine, no gene assigned.
- hippurate [cytosol] <=> hippurate [extracellular]. Transport of Hippurate (Benzoylglycine), Extracellular, no gene assigned.
- phenylacetylglycine [mitochondria] <=> phenylacetylglycine [cytosol]. Transport of Phenylacetylglycine, Mitochondrial, no gene assigned.
- phenylacetylglycine [cytosol] <=> phenylacetylglycine [extracellular]. Transport of phenylacetylglycine, no gene assigned. PMID 19072164.
- L-Homocystine [cytosol] <=> L-Homocystine [extracellular]. Transport of Homocystine, no gene assigned.
- phosphatidate-LD-TAG pool [cytosol] <=> phosphatidate-LD-TAG pool [mitochondria]. Transport of Phosphatidate, Mitochondrial (EC 3.2.1.18), no gene assigned. PMID 22041191.
- 3 3-methoxytyramine [cytosol] + 2 ATP [cytosol] + 2 H2O [cytosol] => 2 ADP [cytosol] + 2 H+ [cytosol] + 2 Pi [cytosol] + 3 3-methoxytyramine [extracellular]. 3-Methoxytyramine Secretion via Secretory Vesicle (ATP Driven), no gene assigned. PMID 21749716.
- homocysteine [extracellular] <=> homocysteine [cytosol]. Homocysteine Transport, Extracellular, no gene assigned. PMID 21749716.
- H+ [extracellular] <=> H+ [cytosol]. Proton Diffusion, no gene assigned. PMID 21749716.
- core 4 [Golgi apparatus] => core 4 [extracellular]. Core4 (Mucin O-Glycan) Export, no gene assigned. PMID 25901891.
- core 5 [Golgi apparatus] => core 5 [extracellular]. Core5 (Mucin O-Glycan) Export, no gene assigned. PMID 25901891.
- core 7 [Golgi apparatus] => core 7 [extracellular]. Core7 (Mucin O-Glycan) Export, no gene assigned. PMID 25901891.
- core 8 [Golgi apparatus] => core 8 [extracellular]. Core8 (Mucin O-Glycan) Export, no gene assigned. PMID 25901891.
- disialyl-T antigen [Golgi apparatus] => disialyl-T antigen [extracellular]. Dst_Antigen (Mucin O-Glycan) Export, no gene assigned. PMID 25901891.
- D-Galactosamine [extracellular] <=> D-Galactosamine [cytosol]. Galactosamine Import, no gene assigned. PMID 25901891.
- Menaquinone-10 [cytosol] <=> Menaquinone-10 [extracellular]. Menaquinone Secretion/ Uptake (Menaquinone 10), no gene assigned. PMID 25901891.
- Menaquinone-11 [cytosol] <=> Menaquinone-11 [extracellular]. Menaquinone Secretion/ Uptake (Menaquinone 11), no gene assigned. PMID 25901891.
- Menaquinone-7 [cytosol] <=> Menaquinone-7 [extracellular]. Menaquinone Secretion/ Uptake (Menaquinone 7), no gene assigned. PMID 25901891.
- Menaquinone-9 [cytosol] <=> Menaquinone-9 [extracellular]. Menaquinone Secretion/ Uptake (Menaquinone 9), no gene assigned. PMID 25901891.
- de-Fuc form of PA6 (wo peptide linkage) [extracellular] <=> de-Fuc form of PA6 (wo peptide linkage) [cytosol]. De-Fuc Form of Pa6 (W/O Peptide Linkage) Transport, Lysosome to Extracellular, no gene assigned. PMID 25901891.
- sialyl-Tn antigen [Golgi apparatus] => sialyl-Tn antigen [extracellular]. Stn_Antigen (Mucin O-Glycan) Export, no gene assigned. PMID 25901891.
- lipoamide [extracellular] <=> lipoamide [cytosol]. Lipoamide Transport (EC 3.1.1.23), no gene assigned. PMID 17536819.
- lipoamide [cytosol] <=> lipoamide [mitochondria]. Transport of Lipoamide, Mitochondrial, no gene assigned.
- F1alpha [extracellular] <=> F1alpha [lysosome]. Transport of F1Alpha, Lysosomal (EC 6.2.1.2), no gene assigned.
- F1alpha [Golgi apparatus] <=> F1alpha [lysosome]. MAR08259, no gene assigned.
- F1alpha [extracellular] <=> F1alpha [Golgi apparatus]. Transport of F1Alpha, Golgi Apparatus, no gene assigned.
- glcnac-alpha-1,4-core 1 [Golgi apparatus] <=> glcnac-alpha-1,4-core 1 [cytosol]. Transport of gncore  1, Golgi Apparatus, no gene assigned.
- glcnac-alpha-1,4-core 1 [cytosol] <=> glcnac-alpha-1,4-core 1 [extracellular]. Extracellular Transport of gncore  1, no gene assigned.
- 4-hydroxyphenyllactate [cytosol] + H+ [cytosol] <=> H+ [mitochondria] + 4-hydroxyphenyllactate [mitochondria]. Transport of 3-(4-Hydroxyphenyl)Lactate, Mitochondrial, no gene assigned.
- 3-hydroxyisobutyrate [mitochondria] => 3-hydroxyisobutyrate [cytosol]. Transport of 3-Hydroxy-Isobutyrate, Mitochondrial, no gene assigned.
- 3-hydroxyisobutyrate [cytosol] <=> 3-hydroxyisobutyrate [extracellular]. Transport of 3-Hydroxy-2-Methylpropanoate, Diffusion (EC 3.1.1.4), no gene assigned.
- hydracrylate [cytosol] <=> hydracrylate [mitochondria]. Transport of 3-Hydroxypropionate, Mitochondrial, no gene assigned.
- N-acetyl-L-glutamate [cytosol] <=> N-acetyl-L-glutamate [mitochondria]. Transport of N-Acetyl-L-Glutamate, Mitochondrial (EC 6.2.1.2), no gene assigned.
- PGP-CL pool [mitochondria] <=> PGP-CL pool [cytosol]. Transport of Phosphatidyl Glycerol Phosphate, Mitochondrial (EC 6.2.1.2), no gene assigned.
- O-methylhippurate [cytosol] <=> O-methylhippurate [extracellular]. Transport of O-Methylhippurate, Extracellular, no gene assigned. PMID 4436409.
- lathosterol [cytosol] <=> lathosterol [endoplasmic reticulum]. Transport of 5Alpha-Cholest-7-En-3Beta-Ol, Endoplasmatic Reticulum, no gene assigned.
- PG-CL pool [mitochondria] <=> PG-CL pool [cytosol]. Transport of Phosphatidylglycerol, Endoplasmatic Reticulum, no gene assigned.
- PG-CL pool [extracellular] <=> PG-CL pool [cytosol]. Phosphatidylglycerol Transport (EC 3.1.3.18), no gene assigned. PMID 2164460, 6290284.
- ATP [cytosol] + H2O [cytosol] + PG-CL pool [cytosol] => ADP [cytosol] + H+ [cytosol] + Pi [cytosol] + PG-CL pool [extracellular]. Phosphatidylglycerol Transport by ABCa3, encoded by ABCA3.
- glycogenin G4G4 [cytosol] <=> glycogenin G4G4 [extracellular]. Transport of Phosphorylase-Limit Dextrin, no gene assigned.
- 3alpha,7alpha-dihydroxy-5beta-cholestanate [cytosol] + ATP [cytosol] + H2O [cytosol] => ADP [cytosol] + H+ [cytosol] + Pi [cytosol] + 3alpha,7alpha-dihydroxy-5beta-cholestanate [extracellular]. Transport of 3Alpha, 7Alpha-Dihydroxy-5Beta-Cholestanate, Active Transport, encoded by ABCB11 or ABCC3 or ABCC11. PMID 19498215.
- 3alpha,7alpha-dihydroxy-5beta-cholestanate [cytosol] + Na+ [cytosol] <=> Na+ [extracellular] + 3alpha,7alpha-dihydroxy-5beta-cholestanate [extracellular]. Transport of 3Alpha, 7Alpha-Dihydroxy-5Beta-Cholestanate, Sodium Symport, encoded by SLC10A1. PMID 19498215.
- 3alpha,7alpha,12alpha-trihydroxy-5beta-cholestanate [cytosol] + ATP [cytosol] + H2O [cytosol] => ADP [cytosol] + H+ [cytosol] + Pi [cytosol] + 3alpha,7alpha,12alpha-trihydroxy-5beta-cholestanate [extracellular]. Transport of 3Alpha, 7Alpha, 12Alpha-Trihydroxy-5Beta-Cholestanoate, Active Transport, encoded by ABCB11 or ABCC3 or ABCC11. PMID 19498215.
- 3alpha,7alpha,12alpha-trihydroxy-5beta-cholestanate [cytosol] + Na+ [cytosol] <=> Na+ [extracellular] + 3alpha,7alpha,12alpha-trihydroxy-5beta-cholestanate [extracellular]. Transport of 3Alpha, 7Alpha, 12Alpha-Trihydroxy-5Beta-Cholestanoate, Sodium Symport, encoded by SLC10A1. PMID 19498215.
- 5beta-cholestane-3alpha,7alpha,26-triol [cytosol] + ATP [cytosol] + H2O [cytosol] => ADP [cytosol] + H+ [cytosol] + Pi [cytosol] + 5beta-cholestane-3alpha,7alpha,26-triol [extracellular]. Transport of 5Beta-Cholestane-3Alpha, 7Alpha, 26-Triol, Active Transport, encoded by ABCB11 or ABCC3 or ABCC11. PMID 19498215.
- 5beta-cholestane-3alpha,7alpha,26-triol [cytosol] + Na+ [cytosol] <=> Na+ [extracellular] + 5beta-cholestane-3alpha,7alpha,26-triol [extracellular]. Transport of 5Beta-Cholestane-3Alpha, 7Alpha, 26-Triol, Sodium Symport, encoded by SLC10A1. PMID 19498215.
- ATP [cytosol] + H2O [cytosol] + 7-Ketolithocholate [cytosol] => ADP [cytosol] + H+ [cytosol] + Pi [cytosol] + 7-Ketolithocholate [extracellular]. Transport of 7-Ketolithocholate, Active Transport, encoded by ABCB11 or ABCC3 or ABCC11. PMID 19498215.
- Na+ [cytosol] + 7-Ketolithocholate [cytosol] <=> Na+ [extracellular] + 7-Ketolithocholate [extracellular]. Transport of 7-Ketolithocholate, Sodium Symport, encoded by SLC10A1. PMID 19498215.
- H+ [extracellular] + Glycylleucine [extracellular] => H+ [cytosol] + Glycylleucine [cytosol]. Transport of Glycylleucine by the Apical Pept1 Amino Acid Transporters, encoded by SLC15A1. PMID 7858848, 14965252, 14977407, 10330047.
- Menaquinone-8 [cytosol] <=> Menaquinone-8 [extracellular]. Menaquinone Secretion/ Uptake (Menaquinone 8), no gene assigned. PMID 25901891.
- H+ [extracellular] + phenylpyruvate [extracellular] <=> H+ [cytosol] + phenylpyruvate [cytosol]. Transport of Phenylpyruvate via Proton Symport, encoded by SLC16A7 or SLC16A3 or SLC16A1. PMID 4418160.
- H+ [mitochondria] + phenylpyruvate [mitochondria] <=> H+ [cytosol] + phenylpyruvate [cytosol]. Transport of Phenylpyruvate via Proton Symport, Mitochondrial, encoded by MPC1 and MPC2. PMID 22883228, 25748677.
- vanillylmandelate [mitochondria] => vanillylmandelate [cytosol]. Transport of 3-Methoxy-4-Hydroxymandelate, Mitochondrial, no gene assigned. PMID 15317907.
- vanillylmandelate [cytosol] => vanillylmandelate [extracellular]. Transport 3-Methoxy-4-Hydroxymandelate, Extracellular, no gene assigned. PMID 15317907.
- glyoxalate [cytosol] => glyoxalate [extracellular]. Transport of Glyoxylate, Extracellular, no gene assigned. PMID 17055076, 23966945.
- 2-methylbutyrylglycine [mitochondria] => 2-methylbutyrylglycine [cytosol]. 2-Methylbutyrylglycine Transport, Mitochondrial, no gene assigned.
- 3-methylcrotonoylglycine [mitochondria] => 3-methylcrotonoylglycine [cytosol]. 3-Methyl-Crotonyl-Glycine Transport, Mitochondrial, no gene assigned.
- isovalerylglycine [mitochondria] => isovalerylglycine [cytosol]. Isovalerylglycine Transport, Mitochondrial, no gene assigned.
- N-Acetyl-Tyrosine [mitochondria] => N-Acetyl-Tyrosine [cytosol]. Transport of N-Acetyl-Tyrosine into Cytosol, no gene assigned. PMID 7705801, 2507878, 11005799.
- N-Acetyl-Tyrosine [cytosol] => N-Acetyl-Tyrosine [extracellular]. Secretion of N-Acetyl-Tyrosine, no gene assigned. PMID 7705801, 2507878, 11005799.
- Succinylacetone [cytosol] => Succinylacetone [extracellular]. Transport of Succinylacetone, no gene assigned. ISBN:9780781735452
- N-Acetylvanilalanine [mitochondria] => N-Acetylvanilalanine [cytosol]. Transport of Acetyl-Vanilalanine, no gene assigned.
- N-Acetylvanilalanine [cytosol] => N-Acetylvanilalanine [extracellular]. Secretion of Acetyl-Vanilalanine, no gene assigned.
- Vanil-Lactate [cytosol] => Vanil-Lactate [extracellular]. Secretion of Vanil-Lactate, no gene assigned.
- 2-Hydroxy-3-Methyl-Valerate [cytosol] <=> 2-Hydroxy-3-Methyl-Valerate [extracellular]. Transport of 2-Hydroxy-3-Methyl-Valerate, no gene assigned.
- 2-Hydroxy-Isovalerate [cytosol] <=> 2-Hydroxy-Isovalerate [extracellular]. Transport of 2-Hydroxy-Isovalerate, no gene assigned.
- 2-Methyl-3-Hydroxy-Butyrate [mitochondria] => 2-Methyl-3-Hydroxy-Butyrate [cytosol]. Transport of 2-Methyl-3-Hydroxy-Butyrate, Mitochondrial, no gene assigned.
- 2-Methyl-3-Hydroxy-Butyrate [cytosol] => 2-Methyl-3-Hydroxy-Butyrate [extracellular]. Transport of 2-Methyl-3-Hydroxy-Butyrate, Extracellular, no gene assigned.
- 2-Methyl-3-Oxo-Valerate [mitochondria] => 2-Methyl-3-Oxo-Valerate [cytosol]. Transport of 2-Methyl-3-Oxo-Valerate, Mitochondrial, no gene assigned.
- 2-Methyl-3-Hydroxy-Valerate [cytosol] => 2-Methyl-3-Hydroxy-Valerate [extracellular]. Transport of 2-Methyl-3-Hydroxy-Valerate, no gene assigned.
- 3-Hydroxy-3-Methyl-Glutarate [cytosol] => 3-Hydroxy-3-Methyl-Glutarate [extracellular]. Transport of 3-Hydroxy-3-Methyl-Glutarate, no gene assigned.
- 3-Methyl-Glutaconate [mitochondria] => 3-Methyl-Glutaconate [cytosol]. Transport of 3-Methyl-Glutaconate, Mitochondrial, no gene assigned.
- 3-Methyl-Glutaconate [cytosol] => 3-Methyl-Glutaconate [extracellular]. Transport of 3-Methyl-Glutaconate, Extracellular, no gene assigned.
- 3-Methyl-Glutarate [cytosol] => 3-Methyl-Glutarate [extracellular]. Transport of 3-Methyl-Glutarate, no gene assigned.
- Propionyl-Glycine [mitochondria] => Propionyl-Glycine [cytosol]. Transport of Propionyl-Glycine, Mitochondrial, no gene assigned.
- Propionyl-Glycine [cytosol] => Propionyl-Glycine [extracellular]. Transport of Propionyl-Glycine, Extracellular, no gene assigned.
- Mevalonate-Lactone [cytosol] => Mevalonate-Lactone [extracellular]. Transport of Mevalonate-Lactone, no gene assigned. PMID 11522061.
- Tiglyl Glycine [mitochondria] => Tiglyl Glycine [cytosol]. Transport of Tiglylglycine, Mitochondrial, no gene assigned.
- Tiglyl Glycine [cytosol] => Tiglyl Glycine [extracellular]. Transport of Tiglylglycine, Extracellular, no gene assigned.
- 3-Hydroxy-Glutarate [mitochondria] => 3-Hydroxy-Glutarate [cytosol]. Transport of 3-Hydroxy-Glutarate, Mitochondrial, no gene assigned. PMID 16573641, 18348873, 16111821. https://www.springer.com/gp/book/9789400957800
- 3-Hydroxy-Glutarate [cytosol] => 3-Hydroxy-Glutarate [extracellular]. Transport of 3-Hydroxy-Glutarate, Extracellular, no gene assigned. PMID 16573641, 18348873, 16111821. https://www.springer.com/gp/book/9789400957800
- Glutaconate [mitochondria] => Glutaconate [cytosol]. Transport of Glutaconate, Mitochondrial, no gene assigned. PMID 15922108. https://www.springer.com/gp/book/9789400957800
- Glutaconate [cytosol] => Glutaconate [extracellular]. Transport of Glutaconate, Extracellular, no gene assigned. PMID 15922108. https://www.springer.com/gp/book/9789400957800
- 3-Hydroxyisovaleric Acid [mitochondria] => 3-Hydroxyisovaleric Acid [cytosol]. Transport of 3-Hydroxy-Isovalerate, Mitochondrial, no gene assigned. PMID 4684367, 7116632. ISBN:9783642157196;https://www.springer.com/gp/book/9789400957800
- 3-Hydroxyisovaleric Acid [cytosol] => 3-Hydroxyisovaleric Acid [extracellular]. Transport of 3-Hydroxy-Isovalerate, Extracellular, no gene assigned. PMID 4684367, 7116632. ISBN:9783642157196;https://www.springer.com/gp/book/9789400957800
- 3-Hydroxy-Adipate [peroxisome] => 3-Hydroxy-Adipate [cytosol]. Transport of 3-Hydroxy-Adipate, Peroxisomal, no gene assigned. PMID 2739576. https://www.springer.com/gp/book/9789400957800
- 3-Hydroxy-Adipate [cytosol] => 3-Hydroxy-Adipate [extracellular]. Transport of 3-Hydroxy-Adipate, Extracellular, no gene assigned. PMID 2739576. https://www.springer.com/gp/book/9789400957800
- 3-Hydroxy-Sebacic Acid [peroxisome] => 3-Hydroxy-Sebacic Acid [cytosol]. Transportof 3-Hydroxy-Sebacic Acid, Peroxisomal, no gene assigned. PMID 8295400, 14708889, 1444166.
- 3-Hydroxy-Sebacic Acid [cytosol] => 3-Hydroxy-Sebacic Acid [extracellular]. Transport of 3-Hydroxy-Sebacic Acid, Extracellular (EC 2.3.1.1), no gene assigned. PMID 8295400, 14708889, 1444166.
- 3-Hydoxy-Suberic Acid [peroxisome] => 3-Hydoxy-Suberic Acid [cytosol]. Transport of 3-Hydoxy-Suberic Acid, Peroxisomal, no gene assigned. PMID 2001377. https://www.springer.com/gp/book/9789400957800
- 3-Hydoxy-Suberic Acid [cytosol] => 3-Hydoxy-Suberic Acid [extracellular]. Transport of 3-Hydoxy-Suberic Acid, Extracellular, no gene assigned. PMID 2001377. https://www.springer.com/gp/book/9789400957800
- 5-Hydroxyhexanoic Acid [cytosol] => 5-Hydroxyhexanoic Acid [extracellular]. Transport of 5-Hydroxy-Hexanoate, Extracellular (EC 2.6.1.2), no gene assigned. PMID 8371066. https://www.springer.com/gp/book/9789400957800
- 7-Hydroxy-Octanoate [cytosol] => 7-Hydroxy-Octanoate [extracellular]. Transport of 7-Hydroxy-Octanoate, Extracellular, no gene assigned. PMID 8799296, 2094705.
- Ethylmalonic Acid [cytosol] => Ethylmalonic Acid [extracellular]. Transport of Ethylmalonic Acid, no gene assigned. PMID 500826, 8283379, 22133302, 8725270.
- Hexanoyl-Glycine [cytosol] => Hexanoyl-Glycine [extracellular]. Transport of Hexanoyl-Glycine, no gene assigned. PMID 500826, 8283379, 22133302, 8725270.
- Methyl-Succinate [cytosol] => Methyl-Succinate [extracellular]. Transport of Methyl-Succinate, no gene assigned. PMID 8799296, 2094705.
- Suberyl-Glycine [cytosol] => Suberyl-Glycine [extracellular]. Transport of Suberyl-Glycine, no gene assigned. PMID 2775902, 947635.
- 4-Hydroxy-Butyrate [mitochondria] => 4-Hydroxy-Butyrate [cytosol]. Transport of 4-Hydroxy-Butyrate, Mitochondrial, no gene assigned. PMID 9553943, 3126356.
- 4-Hydroxy-Butyrate [cytosol] => 4-Hydroxy-Butyrate [extracellular]. Transport of 4-Hydroxy-Butyrate, Extracellular, no gene assigned. PMID 9553943, 3126356.
- 1-alkyl-2-lysoglycerol-3-phosphocholine [cytosol] + ATP [cytosol] + H2O [cytosol] => 1-alkyl-2-lysoglycerol-3-phosphocholine [extracellular] + ADP [cytosol] + H+ [cytosol] + Pi [cytosol]. 1-Alkyl 2-Acylglycerol 3-Phosphocholine Transport (EC 3.6.3.44, 3.6.3.1), encoded by ABCB4 or ATP8B1 or ATP8B2 or ABCA1 or ATP10A. PMID 9070263, 11355874, 25947375.
- 2-acetyl-1-alkyl-sn-glycero-3-phosphocholine [cytosol] + ATP [cytosol] + H2O [cytosol] => 2-acetyl-1-alkyl-sn-glycero-3-phosphocholine [extracellular] + ADP [cytosol] + H+ [cytosol] + Pi [cytosol]. Transport of 1-Alkyl 2-Acteylglycerol 3-Phosphocholine (EC 3.6.3.44, 3.6.3.1), encoded by ABCB4 or ATP8B1 or ATP8B2 or ABCA1 or ATP10A. PMID 9070263, 11355874, 25947375.
- PI pool [cytosol] <=> PI pool [extracellular]. Transport of 1-Phosphatidyl-1D-Myo-Inositol (EC 3.6.3.44, 3.6.3.1), no gene assigned. PMID 8145081, 10856719.
- 1-Palmitoylglycerophosphoinositol [cytosol] <=> 1-Palmitoylglycerophosphoinositol [extracellular]. Transport of 1-Palmitoylglycerophosphoinositol, no gene assigned. PMID 8145081, 10856719.
- 1-Arachidonoylglycerophosphoinositol [cytosol] <=> 1-Arachidonoylglycerophosphoinositol [extracellular]. Transport of 1-Arachidonoylglycerophosphoinositol, no gene assigned. PMID 8145081, 10856719.
- 1-Stearoylglycerophosphoinositol [cytosol] <=> 1-Stearoylglycerophosphoinositol [extracellular]. Transport of 1-Stearoylglycerophosphoinositol, no gene assigned. PMID 8145081, 10856719.
- SM pool [cytosol] => SM pool [extracellular]. Transport of Sphingomyeline, no gene assigned.
- Sm (D18:0/24:1), Sphingomyelin [cytosol] <=> Sm (D18:0/24:1), Sphingomyelin [extracellular]. Transport of Sphingomyelin (D18:0/24:1) (EC 3.6.3.1), no gene assigned. PMID 11581500, 10856719.
- Sm (D18:1/14:0), Sphingomyelin [cytosol] <=> Sm (D18:1/14:0), Sphingomyelin [extracellular]. Transport of Sphingomyelin (D18:1/14:0) (EC 3.6.3.1), no gene assigned. PMID 11581500, 10856719.
- Sm (D18:1/15:0), Sphingomyelin [cytosol] <=> Sm (D18:1/15:0), Sphingomyelin [extracellular]. Transport of Sphingomyelin (D18:1/15:0) (EC 3.6.3.1), no gene assigned. PMID 11581500, 10856719.
- Sm (D18:1/16:0), Sphingomyelin [cytosol] <=> Sm (D18:1/16:0), Sphingomyelin [extracellular]. Transport of Sphingomyelin (D18:1/16:0) (EC 3.6.3.1), no gene assigned. PMID 11581500, 10856719.
- Sm (D18:1/16:1), Sphingomyelin [cytosol] <=> Sm (D18:1/16:1), Sphingomyelin [extracellular]. Transport of Sphingomyelin (D18:1/16:1) (EC 3.6.3.1), no gene assigned. PMID 11581500, 10856719.
- Sm (D18:1/17:0), Sphingomyelin [cytosol] <=> Sm (D18:1/17:0), Sphingomyelin [extracellular]. Transport of Sphingomyelin (D18:1/17:0) (EC 2.3.1.13, 3.6.3.1), no gene assigned. PMID 11581500, 10856719.
- Sm (D18:1/18:0), Sphingomyelin [cytosol] <=> Sm (D18:1/18:0), Sphingomyelin [extracellular]. Transport of Sphingomyelin (D18:1/18:0), no gene assigned. PMID 11581500, 10856719.
- Sm (D18:1/18:1), Sphingomyelin [cytosol] <=> Sm (D18:1/18:1), Sphingomyelin [extracellular]. Transport of Sphingomyelin (D18:1/18:1), no gene assigned. PMID 11581500, 10856719.
- Sm (D18:1/20:0), Sphingomyelin [cytosol] <=> Sm (D18:1/20:0), Sphingomyelin [extracellular]. Transport of Sphingomyelin (D18:1/20:0), no gene assigned. PMID 11581500, 10856719.
- Sm (D18:1/20:1), Sphingomyelin [cytosol] <=> Sm (D18:1/20:1), Sphingomyelin [extracellular]. Transport of Sphingomyelin (D18:1/20:1), no gene assigned. PMID 11581500, 10856719.
- Sm (D18:1/21:0), Sphingomyelin [cytosol] <=> Sm (D18:1/21:0), Sphingomyelin [extracellular]. Transport of Sphingomyelin (D18:1/21:0), no gene assigned. PMID 11581500, 10856719.
- Sm (D18:1/22:0), Sphingomyelin [cytosol] <=> Sm (D18:1/22:0), Sphingomyelin [extracellular]. Transport of Sphingomyelin (D18:1/22:0), no gene assigned. PMID 11581500, 10856719.
- Sm (D18:1/22:1), Sphingomyelin [cytosol] <=> Sm (D18:1/22:1), Sphingomyelin [extracellular]. Transport of Sphingomyelin (D18:1/22:1) (EC 2.3.1.13), no gene assigned. PMID 11581500, 10856719.
- Sm (D18:1/23:0), Sphingomyelin [cytosol] <=> Sm (D18:1/23:0), Sphingomyelin [extracellular]. Transport of Sphingomyelin (D18:1/23:0), no gene assigned. PMID 11581500, 10856719.
- Sm (D18:0/24:0), Sphingomyelin [cytosol] <=> Sm (D18:0/24:0), Sphingomyelin [extracellular]. Transport of Sphingomyelin (D18:0/24:0), no gene assigned. PMID 11581500, 10856719.
- Sm (D18:0/25:0), Sphingomyelin [cytosol] <=> Sm (D18:0/25:0), Sphingomyelin [extracellular]. Transport of Sphingomyelin (D18:0/25:0), no gene assigned. PMID 11581500, 10856719.
- ATP [cytosol] + digalactosylceramidesulfate [cytosol] + H2O [cytosol] => ADP [cytosol] + digalactosylceramidesulfate [extracellular] + H+ [cytosol] + Pi [cytosol]. Extracellular Transport of Digalactosylceramidesulfate, Active Transport (EC 3.6.3.44), encoded by ABCB1 or ABCC1.
- ATP [cytosol] + H2O [cytosol] + SM pool [cytosol] => ADP [cytosol] + H+ [cytosol] + Pi [cytosol] + SM pool [extracellular]. Extracellular Transport of Sphingomyeline, Active Transport (EC 3.6.3.44), encoded by ABCB1 or ABCC1.
- ATP [cytosol] + H2O [cytosol] + Sm (D18:0/24:1), Sphingomyelin [cytosol] => ADP [cytosol] + H+ [cytosol] + Pi [cytosol] + Sm (D18:0/24:1), Sphingomyelin [extracellular]. Transport of Sphingomyelin (D18:0/24:1), Active Transport (EC 3.6.3.44), encoded by ABCB1 or ABCC1.
- ATP [cytosol] + H2O [cytosol] + Sm (D18:1/14:0), Sphingomyelin [cytosol] => ADP [cytosol] + H+ [cytosol] + Pi [cytosol] + Sm (D18:1/14:0), Sphingomyelin [extracellular]. Transport of Sphingomyelin (D18:1/14:0), Active Transport (EC 3.6.3.44), encoded by ABCB1 or ABCC1.
- ATP [cytosol] + H2O [cytosol] + Sm (D18:1/15:0), Sphingomyelin [cytosol] => ADP [cytosol] + H+ [cytosol] + Pi [cytosol] + Sm (D18:1/15:0), Sphingomyelin [extracellular]. Transport of Sphingomyelin (D18:1/15:0), Active Transport (EC 3.6.3.44), encoded by ABCB1 or ABCC1.
- ATP [cytosol] + H2O [cytosol] + Sm (D18:1/16:0), Sphingomyelin [cytosol] => ADP [cytosol] + H+ [cytosol] + Pi [cytosol] + Sm (D18:1/16:0), Sphingomyelin [extracellular]. Transport of Sphingomyelin (D18:1/16:0), Active Transport (EC 3.6.3.44), encoded by ABCB1 or ABCC1.
- ATP [cytosol] + H2O [cytosol] + Sm (D18:1/16:1), Sphingomyelin [cytosol] => ADP [cytosol] + H+ [cytosol] + Pi [cytosol] + Sm (D18:1/16:1), Sphingomyelin [extracellular]. Transport of Sphingomyelin (D18:1/16:1), Active Transport (EC 3.6.3.44), encoded by ABCB1 or ABCC1.
- ATP [cytosol] + H2O [cytosol] + Sm (D18:1/17:0), Sphingomyelin [cytosol] => ADP [cytosol] + H+ [cytosol] + Pi [cytosol] + Sm (D18:1/17:0), Sphingomyelin [extracellular]. Transport of Sphingomyelin (D18:1/17:0), Active (EC 3.6.3.44), encoded by ABCB1 or ABCC1.
- ATP [cytosol] + H2O [cytosol] + Sm (D18:1/18:0), Sphingomyelin [cytosol] => ADP [cytosol] + H+ [cytosol] + Pi [cytosol] + Sm (D18:1/18:0), Sphingomyelin [extracellular]. Transport of Sphingomyelin (D18:1/18:0), Active (EC 3.6.3.44), encoded by ABCB1 or ABCC1.
- ATP [cytosol] + H2O [cytosol] + Sm (D18:1/18:1), Sphingomyelin [cytosol] => ADP [cytosol] + H+ [cytosol] + Pi [cytosol] + Sm (D18:1/18:1), Sphingomyelin [extracellular]. Transport of Sphingomyelin (D18:1/18:1), Active (EC 3.6.3.44), encoded by ABCB1 or ABCC1.
- ATP [cytosol] + H2O [cytosol] + Sm (D18:1/20:0), Sphingomyelin [cytosol] => ADP [cytosol] + H+ [cytosol] + Pi [cytosol] + Sm (D18:1/20:0), Sphingomyelin [extracellular]. Transport of Sphingomyelin (D18:1/20:0), Active (EC 3.6.3.44), encoded by ABCB1 or ABCC1.
- ATP [cytosol] + H2O [cytosol] + Sm (D18:1/20:1), Sphingomyelin [cytosol] => ADP [cytosol] + H+ [cytosol] + Pi [cytosol] + Sm (D18:1/20:1), Sphingomyelin [extracellular]. Transport of Sphingomyelin (D18:1/20:1), Active (EC 3.6.3.44), encoded by ABCB1 or ABCC1.
- ATP [cytosol] + H2O [cytosol] + Sm (D18:1/21:0), Sphingomyelin [cytosol] => ADP [cytosol] + H+ [cytosol] + Pi [cytosol] + Sm (D18:1/21:0), Sphingomyelin [extracellular]. Transport of Sphingomyelin (D18:1/21:0), Active (EC 3.6.3.44), encoded by ABCB1 or ABCC1.
- ATP [cytosol] + H2O [cytosol] + Sm (D18:1/22:0), Sphingomyelin [cytosol] => ADP [cytosol] + H+ [cytosol] + Pi [cytosol] + Sm (D18:1/22:0), Sphingomyelin [extracellular]. Transport of Sphingomyelin (D18:1/22:0), Active Transport (EC 3.6.3.44), encoded by ABCB1 or ABCC1.
- ATP [cytosol] + H2O [cytosol] + Sm (D18:1/22:1), Sphingomyelin [cytosol] => ADP [cytosol] + H+ [cytosol] + Pi [cytosol] + Sm (D18:1/22:1), Sphingomyelin [extracellular]. Transport of Sphingomyelin (D18:1/22:1), Active (EC 3.6.3.44), encoded by ABCB1 or ABCC1.
- ATP [cytosol] + H2O [cytosol] + Sm (D18:1/23:0), Sphingomyelin [cytosol] => ADP [cytosol] + H+ [cytosol] + Pi [cytosol] + Sm (D18:1/23:0), Sphingomyelin [extracellular]. Transport of Sphingomyelin (D18:1/23:0), Active (EC 3.6.3.44), encoded by ABCB1 or ABCC1.
- ATP [cytosol] + H2O [cytosol] + Sm (D18:0/24:0), Sphingomyelin [cytosol] => ADP [cytosol] + H+ [cytosol] + Pi [cytosol] + Sm (D18:0/24:0), Sphingomyelin [extracellular]. Transport of Sphingomyelin (D18:0/24:0), Active Transport (EC 3.6.3.44), encoded by ABCB1 or ABCC1.
- ATP [cytosol] + H2O [cytosol] + Sm (D18:0/25:0), Sphingomyelin [cytosol] => ADP [cytosol] + H+ [cytosol] + Pi [cytosol] + Sm (D18:0/25:0), Sphingomyelin [extracellular]. Transport of Sphingomyelin (D18:0/25:0), Active Transport (EC 3.6.3.44), encoded by ABCB1 or ABCC1.
- 2-Hydroxy-Isocaproate [extracellular] <=> 2-Hydroxy-Isocaproate [cytosol]. Transport of 2-Hydroxy-Isocaproate, Extracellular, Uptake (EC 3.6.3.44), no gene assigned.
- 2-Hydroxy-Glutarate [cytosol] => 2-Hydroxy-Glutarate [extracellular]. Transport of 2-Hydroxy-Glutarate, Extracellular, no gene assigned. PMID 16573641.
- Glutarate [cytosol] => Glutarate [extracellular]. Transport of Glutarate, Extracellular, no gene assigned.
- 7Z,10Z-Hexadecadienoic Acid [mitochondria] + H+ [inner mitochondria] => H+ [mitochondria] + 7Z,10Z-Hexadecadienoic Acid [cytosol]. Transport of 7Z, 10Z-Hexadecadienoic Acid into Cytosol, encoded by UCP1. PMID 20388489, 18628202, 11446442, 10428973.
- ATP [cytosol] + H2O [cytosol] + 7Z,10Z-Hexadecadienoic Acid [cytosol] => ADP [cytosol] + H+ [cytosol] + Pi [cytosol] + 7Z,10Z-Hexadecadienoic Acid [extracellular]. Transport of 7Z, 10Z-Hexadecadienoic Acid into Extracellular Space, no gene assigned. PMID 24653705, 9831619, 5555776, 23104810.
- (Z,Z,Z)-7,10,13-Hexadecatrienoic Acid [mitochondria] + H+ [inner mitochondria] => H+ [mitochondria] + (Z,Z,Z)-7,10,13-Hexadecatrienoic Acid [cytosol]. Transport of 7, 10, 13-Hexadecatrienoic Acid into Cytosol, encoded by UCP1. PMID 20388489, 18628202, 11446442, 10428973.
- ATP [cytosol] + H2O [cytosol] + (Z,Z,Z)-7,10,13-Hexadecatrienoic Acid [cytosol] => ADP [cytosol] + H+ [cytosol] + Pi [cytosol] + (Z,Z,Z)-7,10,13-Hexadecatrienoic Acid [extracellular]. Transport of 7, 10, 13-Hexadecatrienoic Acid into Extracellular Space, no gene assigned. PMID 24653705, 9831619, 5555776, 23104810.
- Trans-Delta-2-Heptadecanoic Acid [mitochondria] + H+ [inner mitochondria] => H+ [mitochondria] + Trans-Delta-2-Heptadecanoic Acid [cytosol]. Transport of Trans-Delta-2-Heptadecanoic Acid, Mitochondrial, encoded by UCP1. PMID 20388489, 18628202, 11446442, 10428973.
- ATP [cytosol] + H2O [cytosol] + Trans-Delta-2-Heptadecanoic Acid [cytosol] => ADP [cytosol] + H+ [cytosol] + Pi [cytosol] + Trans-Delta-2-Heptadecanoic Acid [extracellular]. Transport of Trans-Delta-2-Heptadecanoic Acid, Extracellular, no gene assigned. PMID 24653705, 9831619, 5555776, 23104810.
- ATP [cytosol] + H2O [cytosol] + Trans,Cis,Cis-2,11,14-Eicosatrienoic Acid [cytosol] => ADP [cytosol] + H+ [cytosol] + Pi [cytosol] + Trans,Cis,Cis-2,11,14-Eicosatrienoic Acid [extracellular]. Transport of Trans, Cis, Cis-2, 11, 14-Eicosatrienoic Acid, no gene assigned.
- 5,8,11,14,17-Eicosapentenoic Acid [mitochondria] + H+ [inner mitochondria] => H+ [mitochondria] + 5,8,11,14,17-Eicosapentenoic Acid [cytosol]. Transport of 5, 8, 11, 14, 17-Eicosapentenoic Acid, Mitochondrial, encoded by UCP1. PMID 20388489, 18628202, 11446442, 10428973.
- ATP [cytosol] + H2O [cytosol] + 5,8,11,14,17-Eicosapentenoic Acid [cytosol] => ADP [cytosol] + H+ [cytosol] + Pi [cytosol] + 5,8,11,14,17-Eicosapentenoic Acid [extracellular]. Transport of 5, 8, 11, 14, 17-Eicosapentenoic Acid, Extracellular Space, no gene assigned. PMID 24653705, 9831619, 5555776, 23104810.
- 4-androstene-3,17-dione [cytosol] + ATP [cytosol] + H2O [cytosol] => ADP [cytosol] + H+ [cytosol] + Pi [cytosol] + 4-androstene-3,17-dione [extracellular]. Transport of Androst-4-Ene-3, 17-Dione, Extracellular, encoded by ABCB1. PMID 15290871.
- 5alpha-androstane-3alpha,17beta-diol [cytosol] + ATP [cytosol] + H2O [cytosol] => ADP [cytosol] + H+ [cytosol] + Pi [cytosol] + 5alpha-androstane-3alpha,17beta-diol [extracellular]. Transport of 5Alpha-Androstane-3Alpha, 17Beta-Diol, Extracellular, encoded by ABCB1. PMID 15290871.